One subsystem of ecModel_batch (SysBioChalmers/EnzymeConstrained_humanModels), a genome-scale metabolic model of Homo sapiens: 62 reactions and 19 genes.

reaction | equation | compartment | EC | gene rule | PMID
uptake of allopurinol by the enterocytes | H+ [extracellular] + allopurinol [extracellular] => H+ [cytosol] + allopurinol [cytosol] | several | - | SLC28A3 | -
oxidation of allopurinol to oxypurinol in hepatocytes (No1) | H2O [cytosol] + O2 [cytosol] + allopurinol [cytosol] + 9.2593e-06 prot_Q06278 [extracellular] => H2O2 [cytosol] + oxypurinol [cytosol] | several | - | AOX1 | -
uptake of acetaminophen by the hepatocytes | ATP [cytosol] + H2O [cytosol] + acetaminophen/paracetamol [extracellular] => ADP [cytosol] + H+ [cytosol] + Pi [cytosol] + acetaminophen/paracetamol [cytosol] | several | - | ABCC3 | -
sulphation of acetaminophen in hepatocytes (No1) | PAPS [cytosol] + acetaminophen/paracetamol [cytosol] + 0.0022401 prot_P50225 [extracellular] => H+ [cytosol] + PAP [cytosol] + sulphate-conjugate-acetaminophen [cytosol] | several | - | SULT1A1 | -
efflux of acetaminophen-sulphate into hepatic vein | ATP [cytosol] + H2O [cytosol] + sulphate-conjugate-acetaminophen [cytosol] => ADP [cytosol] + H+ [cytosol] + Pi [cytosol] + sulphate-conjugate-acetaminophen [extracellular] | several | - | ABCC3 or ABCC4 | -
3-hydroxy pravastatin exit into portal blood | 3'-S-hydroxy-pravastatin [cytosol] => 3'-S-hydroxy-pravastatin [extracellular] | several | - | - | -
3-hydroxy pravastatin exit into portal blood (reversible) | 3'-S-hydroxy-pravastatin [extracellular] => 3'-S-hydroxy-pravastatin [cytosol] | several | - | - | -
3HPVSCOAhc | ATP + CoA + 3'-S-hydroxy-pravastatin => AMP + PPi + 3'-S-hydroxy-pravastatin-CoA | cytosol | - | - | -
3HPVSCOAitx | 3'-S-hydroxy-pravastatin-CoA [cytosol] => 3'-S-hydroxy-pravastatin-CoA [peroxisome] | several | - | - | -
3HPVSCOAitx (reversible) | 3'-S-hydroxy-pravastatin-CoA [peroxisome] => 3'-S-hydroxy-pravastatin-CoA [cytosol] | several | - | - | -
3HPVSCOAitm (reversible) | 3'-S-hydroxy-pravastatin-CoA [cytosol] => 3'-S-hydroxy-pravastatin-CoA [mitochondria] | several | - | - | -
3HPVSCOAitm | 3'-S-hydroxy-pravastatin-CoA [mitochondria] => 3'-S-hydroxy-pravastatin-CoA [cytosol] | several | - | - | -
beta oxidation of 3-S-hydroxy-pravastatin-CoA to tatranor-CoA derivative in hepatocytes, mitochondria (arm) | 2 CoA + 2 FAD + 2 H2O + 2 NAD+ + 3'-S-hydroxy-pravastatin-CoA => pmet_3HPVSTETCOAhcm | mitochondria | - | ACADVL or HADHA or HADHB | -
beta oxidation of 3-S-hydroxy-pravastatin-CoA to tatranor-CoA derivative in hepatocytes, mitochondria (No1) | 6.825e-06 prot_P49748 [extracellular] + pmet_3HPVSTETCOAhcm [mitochondria] => 2 acetyl-CoA [mitochondria] + 2 FADH2 [mitochondria] + 2 H+ [mitochondria] + 2 NADH [mitochondria] + O2 [mitochondria] + 3'-S-hydroxy-pravastatin-tetranor-CoA [mitochondria] | several | - | ACADVL | -
beta oxidation of 3-S-hydroxy-pravastatin-CoA to tatranor-CoA derivative in hepatocytes, mitochondria (No2) | 2.3837e-06 prot_P40939 [extracellular] + pmet_3HPVSTETCOAhcm [mitochondria] => 2 acetyl-CoA [mitochondria] + 2 FADH2 [mitochondria] + 2 H+ [mitochondria] + 2 NADH [mitochondria] + O2 [mitochondria] + 3'-S-hydroxy-pravastatin-tetranor-CoA [mitochondria] | several | - | HADHA | -
beta oxidation of 3-S-hydroxy-pravastatin-CoA to tatranor-CoA derivative in hepatocytes, mitochondria (No3) | 1.8769e-05 prot_P55084 [extracellular] + pmet_3HPVSTETCOAhcm [mitochondria] => 2 acetyl-CoA [mitochondria] + 2 FADH2 [mitochondria] + 2 H+ [mitochondria] + 2 NADH [mitochondria] + O2 [mitochondria] + 3'-S-hydroxy-pravastatin-tetranor-CoA [mitochondria] | several | - | HADHB | -
beta oxidation of 3-S-hydroxy-pravastatin-CoA to tetranor-CoA in hepatocytes, peroxisomes (arm) | 2 CoA + 2 H2O + 2 NAD+ + O2 + 3'-S-hydroxy-pravastatin-CoA => pmet_3HPVSTETCOAhcx | peroxisome | - | ACAA1 or EHHADH or HSD17B4 or ACOX1 | -
beta oxidation of 3-S-hydroxy-pravastatin-CoA to tetranor-CoA in hepatocytes, peroxisomes (No1) | 1.8769e-05 prot_P09110 [extracellular] + pmet_3HPVSTETCOAhcx [peroxisome] => 2 acetyl-CoA [peroxisome] + 2 H+ [peroxisome] + 2 H2O2 [peroxisome] + 2 NADH [peroxisome] + 3'-S-hydroxy-pravastatin-tetranor-CoA [peroxisome] | several | - | ACAA1 | -
beta oxidation of 3-S-hydroxy-pravastatin-CoA to tetranor-CoA in hepatocytes, peroxisomes (No2) | 3.0575e-07 prot_Q08426 [extracellular] + pmet_3HPVSTETCOAhcx [peroxisome] => 2 acetyl-CoA [peroxisome] + 2 H+ [peroxisome] + 2 H2O2 [peroxisome] + 2 NADH [peroxisome] + 3'-S-hydroxy-pravastatin-tetranor-CoA [peroxisome] | several | - | EHHADH | -
beta oxidation of 3-S-hydroxy-pravastatin-CoA to tetranor-CoA in hepatocytes, peroxisomes (No3) | 1.4172e-06 prot_P51659 [extracellular] + pmet_3HPVSTETCOAhcx [peroxisome] => 2 acetyl-CoA [peroxisome] + 2 H+ [peroxisome] + 2 H2O2 [peroxisome] + 2 NADH [peroxisome] + 3'-S-hydroxy-pravastatin-tetranor-CoA [peroxisome] | several | - | HSD17B4 | -
beta oxidation of 3-S-hydroxy-pravastatin-CoA to tetranor-CoA in hepatocytes, peroxisomes (No4) | 12.8601 prot_Q15067 [extracellular] + pmet_3HPVSTETCOAhcx [peroxisome] => 2 acetyl-CoA [peroxisome] + 2 H+ [peroxisome] + 2 H2O2 [peroxisome] + 2 NADH [peroxisome] + 3'-S-hydroxy-pravastatin-tetranor-CoA [peroxisome] | several | - | ACOX1 | -
efflux of acetaminophen-glutathione-conjugate from enterocytes into portal blood | ATP [cytosol] + H2O [cytosol] + acetaminophen-glutathione-conjugate [cytosol] => ADP [cytosol] + H+ [cytosol] + Pi [cytosol] + acetaminophen-glutathione-conjugate [extracellular] | several | - | ABCC3 | -
uptake of acetaminophen-glutathione-conjugate by the hepatocytes | ATP [cytosol] + H2O [cytosol] + acetaminophen-glutathione-conjugate [extracellular] => ADP [cytosol] + H+ [cytosol] + Pi [cytosol] + acetaminophen-glutathione-conjugate [cytosol] | several | - | ABCC3 | -
efflux of acetaminophen-glucuronide-conjugate from enterocytes into portal blood | ATP [cytosol] + H2O [cytosol] + Acetaminophen glucuronide [cytosol] => ADP [cytosol] + H+ [cytosol] + Pi [cytosol] + Acetaminophen glucuronide [extracellular] | several | - | ABCC3 | -
uptake of acetaminophen-glucuronide-conjugate by the hepatocytes | ATP [cytosol] + H2O [cytosol] + Acetaminophen glucuronide [extracellular] => ADP [cytosol] + H+ [cytosol] + Pi [cytosol] + Acetaminophen glucuronide [cytosol] | several | - | ABCC3 | -
uptake of atorvastatin by enterocytes by MCT1 | H+ [extracellular] + atorvastatin-acid [extracellular] => H+ [cytosol] + atorvastatin-acid [cytosol] | several | - | SLC16A1 | -
uptake of atorvastatin by enterocytes by MCT1 (reversible) | H+ [cytosol] + atorvastatin-acid [cytosol] => H+ [extracellular] + atorvastatin-acid [extracellular] | several | - | SLC16A1 | -
efflux of fluvastatin from enterocytes into portal blood | fluvastatin [cytosol] => fluvastatin [extracellular] | several | - | - | -
efflux of fluvastatin from enterocytes into portal blood (reversible) | fluvastatin [extracellular] => fluvastatin [cytosol] | several | - | - | -
FVSitx | fluvastatin [cytosol] => fluvastatin [peroxisome] | several | - | - | -
FVSitx (reversible) | fluvastatin [peroxisome] => fluvastatin [cytosol] | several | - | - | -
FVSCOAhc | ATP + CoA + fluvastatin => AMP + PPi + fluvastatin-CoA form | cytosol | - | - | -
FVSCOAitx | fluvastatin-CoA form [cytosol] => fluvastatin-CoA form [peroxisome] | several | - | - | -
FVSCOAitx (reversible) | fluvastatin-CoA form [peroxisome] => fluvastatin-CoA form [cytosol] | several | - | - | -
beta oxidation (4 cycles) & CYP oxidation of fluvastatin-CoA to des-isoproylpropionic-acid-fluvastatin-CoA in hepatocytes (arm) | 4 CoA + 4 NAD+ + NADPH + 2 O2 + fluvastatin-CoA form => pmet_PROFVSCOAhc | peroxisome | - | ACAA1 or EHHADH or HSD17B4 or ACOX1 | -
beta oxidation (4 cycles) & CYP oxidation of fluvastatin-CoA to des-isoproylpropionic-acid-fluvastatin-CoA in hepatocytes (No1) | 1.8769e-05 prot_P09110 [extracellular] + pmet_PROFVSCOAhc [peroxisome] => 4 acetyl-CoA [peroxisome] + 4 H+ [peroxisome] + 2 H2O [peroxisome] + 2 H2O2 [peroxisome] + 4 NADH [peroxisome] + NADP+ [peroxisome] + des-isoproylpropionic-acid-fluvastatin-CoA [peroxisome] | several | - | ACAA1 | -
beta oxidation (4 cycles) & CYP oxidation of fluvastatin-CoA to des-isoproylpropionic-acid-fluvastatin-CoA in hepatocytes (No2) | 6.1151e-07 prot_Q08426 [extracellular] + pmet_PROFVSCOAhc [peroxisome] => 4 acetyl-CoA [peroxisome] + 4 H+ [peroxisome] + 2 H2O [peroxisome] + 2 H2O2 [peroxisome] + 4 NADH [peroxisome] + NADP+ [peroxisome] + des-isoproylpropionic-acid-fluvastatin-CoA [peroxisome] | several | - | EHHADH | -
beta oxidation (4 cycles) & CYP oxidation of fluvastatin-CoA to des-isoproylpropionic-acid-fluvastatin-CoA in hepatocytes (No3) | 1.4172e-06 prot_P51659 [extracellular] + pmet_PROFVSCOAhc [peroxisome] => 4 acetyl-CoA [peroxisome] + 4 H+ [peroxisome] + 2 H2O [peroxisome] + 2 H2O2 [peroxisome] + 4 NADH [peroxisome] + NADP+ [peroxisome] + des-isoproylpropionic-acid-fluvastatin-CoA [peroxisome] | several | - | HSD17B4 | -
beta oxidation (4 cycles) & CYP oxidation of fluvastatin-CoA to des-isoproylpropionic-acid-fluvastatin-CoA in hepatocytes (No4) | 12.8601 prot_Q15067 [extracellular] + pmet_PROFVSCOAhc [peroxisome] => 4 acetyl-CoA [peroxisome] + 4 H+ [peroxisome] + 2 H2O [peroxisome] + 2 H2O2 [peroxisome] + 4 NADH [peroxisome] + NADP+ [peroxisome] + des-isoproylpropionic-acid-fluvastatin-CoA [peroxisome] | several | - | ACOX1 | -
formation of deoxy-fluvastatin-dinor (arm) | CoA + H2O + NAD+ + fluvastatin => pmet_DEOXFVShc | peroxisome | - | ACAA1 or EHHADH or HSD17B4 or ACOX1 | -
formation of deoxy-fluvastatin-dinor (No1) | 1.8769e-05 prot_P09110 [extracellular] + pmet_DEOXFVShc [peroxisome] => acetyl-CoA [peroxisome] + H+ [peroxisome] + H2O2 [peroxisome] + NADH [peroxisome] + deoxy-fluvastatin-dinor [peroxisome] | several | - | ACAA1 | -
formation of deoxy-fluvastatin-dinor (No2) | 1.5288e-07 prot_Q08426 [extracellular] + pmet_DEOXFVShc [peroxisome] => acetyl-CoA [peroxisome] + H+ [peroxisome] + H2O2 [peroxisome] + NADH [peroxisome] + deoxy-fluvastatin-dinor [peroxisome] | several | - | EHHADH | -
formation of deoxy-fluvastatin-dinor (No3) | 1.4172e-06 prot_P51659 [extracellular] + pmet_DEOXFVShc [peroxisome] => acetyl-CoA [peroxisome] + H+ [peroxisome] + H2O2 [peroxisome] + NADH [peroxisome] + deoxy-fluvastatin-dinor [peroxisome] | several | - | HSD17B4 | -
formation of deoxy-fluvastatin-dinor (No4) | 12.8601 prot_Q15067 [extracellular] + pmet_DEOXFVShc [peroxisome] => acetyl-CoA [peroxisome] + H+ [peroxisome] + H2O2 [peroxisome] + NADH [peroxisome] + deoxy-fluvastatin-dinor [peroxisome] | several | - | ACOX1 | -
uptake of ibuprofen-R into hepatocytes | urate [cytosol] + ibuprofen-R [extracellular] => urate [extracellular] + ibuprofen-R [cytosol] | several | - | - | -
uptake of ibuprofen-R into hepatocytes (reversible) | urate [extracellular] + ibuprofen-R [cytosol] => urate [cytosol] + ibuprofen-R [extracellular] | several | - | - | -
passive diffusion of ibuprofen_R | ibuprofen-R [extracellular] => ibuprofen-R [cytosol] | several | - | - | -
passive diffusion of ibuprofen_R (reversible) | ibuprofen-R [cytosol] => ibuprofen-R [extracellular] | several | - | - | -
thioesterification of ibuprofen_R in hepatocytes (No1) | ATP [cytosol] + CoA [cytosol] + ibuprofen-R [cytosol] + 0.0095785 prot_P33121 [extracellular] => AMP [cytosol] + PPi [cytosol] + ibuprofen-CoA-R form [cytosol] | several | - | ACSL1 | -
chiral conversion of R to S form of iburpofen in hepatocytes (No1) | ibuprofen-CoA-R form [cytosol] + 4.5612e-06 prot_Q9UHK6 [extracellular] => ibuprofen-CoA-S form [cytosol] | several | - | AMACR | -
hydrolysis of ibuprofen-CoA in hepatocytes (arm) | H2O + ibuprofen-CoA-S form => pmet_IBUP_SACOT2 | cytosol | - | ACOT8 or ACOT2 | -
hydrolysis of ibuprofen-CoA in hepatocytes (No1) | 1.5964e-07 prot_O14734 [extracellular] + pmet_IBUP_SACOT2 [cytosol] => CoA [cytosol] + H+ [cytosol] + ibuprofen-S [cytosol] | several | - | ACOT8 | -
hydrolysis of ibuprofen-CoA in hepatocytes (No2) | 8.4175e-07 prot_P49753 [extracellular] + pmet_IBUP_SACOT2 [cytosol] => CoA [cytosol] + H+ [cytosol] + ibuprofen-S [cytosol] | several | - | ACOT2 | -
chiral conversion of R to S form of iburpofen in hepatocytes (reversible) (No1) | ibuprofen-CoA-S form [cytosol] + 4.5612e-06 prot_Q9UHK6 [extracellular] => ibuprofen-CoA-R form [cytosol] | several | - | AMACR | -
efflux of acetaminophen-mercapturate-conjugate from enterocytes into portal blood | ATP [cytosol] + H2O [cytosol] + acetaminophen-mercapturate-conjugate/N-acetyl-cysteine-acetaminophen [cytosol] => ADP [cytosol] + H+ [cytosol] + Pi [cytosol] + acetaminophen-mercapturate-conjugate/N-acetyl-cysteine-acetaminophen [extracellular] | several | - | ABCC3 | -
uptake of acetaminophen-mercapturate-conjugate by the hepatocytes | ATP [cytosol] + H2O [cytosol] + acetaminophen-mercapturate-conjugate/N-acetyl-cysteine-acetaminophen [extracellular] => ADP [cytosol] + H+ [cytosol] + Pi [cytosol] + acetaminophen-mercapturate-conjugate/N-acetyl-cysteine-acetaminophen [cytosol] | several | - | ABCC3 | -
beta-glucuronidase of cerivastatin-M1-glucuronide to M1 form (No1) | H2O [endoplasmic reticulum] + cerivastatin-M1-glucuronide [endoplasmic reticulum] + 1.0064e-06 prot_P08236 [extracellular] => glucuronate [endoplasmic reticulum] + cerivastatin-M1 [endoplasmic reticulum] | several | - | GUSB | -
glucuronidation of cerivastatin-M1 (No1) | UDP-glucuronate [endoplasmic reticulum] + cerivastatin-M1 [endoplasmic reticulum] + 1.9399e-07 prot_P22309 [extracellular] => H+ [endoplasmic reticulum] + UDP [endoplasmic reticulum] + cerivastatin-M1-glucuronide [endoplasmic reticulum] | several | - | UGT1A1 | -
beta-glucuronidase of cerivastatin-M23-glucuronide to M23 form (No1) | H2O [endoplasmic reticulum] + cerivastatin-M23-glucuronide [endoplasmic reticulum] + 1.0064e-06 prot_P08236 [extracellular] => glucuronate [endoplasmic reticulum] + cerivastatin-M23 [endoplasmic reticulum] | several | - | GUSB | -
glucuronidation of cerivastatin-M23 (No1) | UDP-glucuronate [endoplasmic reticulum] + cerivastatin-M23 [endoplasmic reticulum] + 1.9399e-07 prot_P22309 [extracellular] => H+ [endoplasmic reticulum] + UDP [endoplasmic reticulum] + cerivastatin-M23-glucuronide [endoplasmic reticulum] | several | - | UGT1A1 | -
beta-glucuronidation of simvastatin-acyl-glucuronide to simvastatin dihydroxy acid form (No1) | H2O [endoplasmic reticulum] + simvastatin-acyl-glucuronide [endoplasmic reticulum] + 1.0064e-06 prot_P08236 [extracellular] => glucuronate [endoplasmic reticulum] + H+ [endoplasmic reticulum] + simvastatin dihydroxy acid form [endoplasmic reticulum] | several | - | GUSB | -
glucuronidation of the open acid form of simvastatin (No1) | UDP-glucuronate [endoplasmic reticulum] + simvastatin dihydroxy acid form [endoplasmic reticulum] + 1.9399e-07 prot_P22309 [extracellular] => UDP [endoplasmic reticulum] + simvastatin-acyl-glucuronide [endoplasmic reticulum] | several | - | UGT1A1 | -

Subsystem: Drug metabolism